SRR9206489.asm1 (Gibbons-Lab/2021_microbiome_course_data): Transport of unknown mechanism
Organism: an organism or community that the file does not name
7 reactions and 1 gene.
The model file names no subsystems; reactions are grouped by the subsystem or pathway that their identifiers have in BiGG, VMH, KEGG or MetaCyc, so a group may be only a fragment of its pathway.

1. Acetamide transport, extracellular (ADtr)
   Acetamide [extracellular space] -> Acetamide [cytosol]
   MetaNetX MNXR95496

2. AM2Et
   2-Aminoethylphosphonate [extracellular space] -> 2-Aminoethylphosphonate [cytosol]

3. Release of biotin across the basolatral membrane (BTNTe)
   Biotin [cytosol] <-> Biotin [extracellular space]
   Rhea 28458, 28459; MetaNetX MNXR96333

4. DH23t
   2,3-Dihydroxybenzoate [cytosol] + H+ [cytosol] -> 2,3-dihydroxybenzoate [extracellular space]

5. HAMt
   Hydroxylamine [extracellular space] -> Hydroxylamine [cytosol]

6. IBTOLt
   Isobutanol [cytosol] -> Isobutanol [extracellular space]

7. Inorganic phosphate exchange, diffusion (PIt)
   Phosphate [cytosol] -> Phosphate [extracellular space]
   Genes: k141_105_34
   Rhea 32823, 32824; MetaNetX MNXR102871